# ABC transporters - Lactobacillus johnsonii NCC 533
KEGG pathway ljo02010
Organism: Lactobacillus johnsonii NCC 533 (Prokaryotes > Bacteria > Bacilli > Lactobacillus)
Projected from a reference pathway through KEGG orthologs, so not all of it need apply to this organism.
Class: Environmental Information Processing > Membrane transport

## Interactions and regulation (reference wiring, genes placed by orthology)
- Key: -> activation, -| inhibition, => induced expression, =| repressed expression, --- binding, -+- dissociation, ..> indirect effect, -/- lost interaction, ... state change.
- Orthophosphate is linked to the complex of LJ_0792 [pstB]/LJ_0793 [pstB] + LJ_0791 [pstA] + LJ_0790 [pstC] + LJ_0789 [pstS] (relation type not given)
- Orthophosphoric monoester is linked to the complex of LJ_0130 [phnC] + LJ_0131 [phnE]/LJ_0132 [phnE] + LJ_0129 [phnD]/LJ_1815 [phnD] (relation type not given)
- L-Aspartate/L-Glutamate/L-Glutamine is linked to the complex of LJ_0752 [peb1A]/LJ_0754 [peb1A] + LJ_0755 [peb1B]/LJ_0756 [peb1B] + LJ_0753 [peb1C] (relation type not given)
- Spermidine/Putrescine is linked to the complex of LJ_0888 [potA] + LJ_0889 [potB] + LJ_0890 [potC] + LJ_0891 [potD] (relation type not given)
- L-Arginine/L-Lysine/L-Histidine is linked to the complex of LJ_0786 [artQ] + LJ_0787 [artR] (relation type not given)
- Maltose/Maltodextrin is linked to LJ_0215 [msmX]/LJ_0654 [msmX] (relation type not given)
- Betaine/Choline/L-Proline is linked to the complex of LJ_1592 [opuA] + LJ_1591 [opuC] (relation type not given)
- Galactose oligosaccharide/Cyclomaltodextrin/Maltodextrin is linked to the complex of LJ_0215 [msmX]/LJ_0654 [msmX] + LJ_0219 [ganQ] + LJ_0217 [ganP] + LJ_0216 [cycB] (relation type not given)
- L-Lysine is linked to the complex of LJ_0086 [lysY] + LJ_0087 [lysX1] (relation type not given)
- Melibiose/Raffinose/Isomaltotriose is linked to LJ_0215 [msmX]/LJ_0654 [msmX] (relation type not given)
- Mannitol/D-Sorbitol is linked to LJ_0215 [msmX]/LJ_0654 [msmX] (relation type not given)
- D-Methionine is linked to the complex of LJ_1407 [metN] + LJ_1406 [metI] + LJ_1408 [metQ] (relation type not given)
- Sucrose/Maltose/alpha,alpha-Trehalose is linked to LJ_0215 [msmX]/LJ_0654 [msmX] (relation type not given)
- Cellobiose is linked to LJ_0215 [msmX]/LJ_0654 [msmX] (relation type not given)
- alpha-1,5-L-Arabinobiose/alpha-1,5-L-Arabinotriose/alpha-1,5-L-Arabinotetraose is linked to LJ_0215 [msmX]/LJ_0654 [msmX] (relation type not given)
- Chitobiose is linked to LJ_0215 [msmX]/LJ_0654 [msmX] (relation type not given)
- D-Glucose/D-Mannose is linked to LJ_0215 [msmX]/LJ_0654 [msmX] (relation type not given)
- AI-2/D-Ribose/D-Xylose is linked to LJ_1657 [rbsB] (relation type not given)
- Biotin is linked to the complex of LJ_0072 [ecfT]/LJ_0365 [ecfT]/LJ_1705 [ecfT] + LJ_0363 [ecfA1] + LJ_0364 [ecfA2] (relation type not given)

## Genes
- LJ_0891: ABC transporter solute-binding component, Spermidine/putrescine [K11069]
- LJ_0890: ABC transporter permease component, Spermidine/putrescine [K11070]
- LJ_0889: ABC transporter permease component, Spermidine/putrescine [K11071]
- LJ_0888: ABC transporter ATPase component, Spermidine/putrescine [K11072; EC 7.6.2.11]
- LJ_1591: ABC transporter permease component [K05845, K05846]
- LJ_1592: ABC transporter ATPase component [K05847; EC 7.6.2.9]
- LJ_0215: multiple sugar ABC transporter ATPase component [K10112; EC 7.5.2.-]
- LJ_0654: ABC transporter ATPase component [K10112; EC 7.5.2.-]
- LJ_0216: hypothetical protein [K15770]
- LJ_0217: multiple sugar ABC transporter permease component [K15771]
- LJ_0219: multiple sugar ABC transporter permease component [K15772]
- LJ_1657: hypothetical protein [K10439]
- LJ_1214: high affinity ribose transport protein rbsD [K06726; EC 5.4.99.62]
- LJ_0789: ABC transporter solute-binding component [K02040]
- LJ_0790: ABC transporter permease component [K02037]
- LJ_0791: ABC transporter permease component [K02038]
- LJ_0792: ABC transporter ATPase component [K02036; EC 7.3.2.1]
- LJ_0793: ABC transporter ATPase component [K02036; EC 7.3.2.1]
- LJ_0129: hypothetical protein [K02044]
- LJ_1815: hypothetical protein [K02044]
- LJ_0131: phosphate/phosphonate ABC transporter permease component [K02042]
- LJ_0132: phosphate/phosphonate ABC transporter permease component [K02042]
- LJ_0130: phosphate/phosphonate ABC transporter ATPase component [K02041; EC 7.3.2.2]
- LJ_0752: glutamine ABC transporter solute-binding component [K10039]
- LJ_0754: glutamine ABC transporter solute-binding component [K10039]
- LJ_0755: glutamine ABC transporter permease component [K10040]
- LJ_0756: glutamine ABC transporter permease component [K10040]
- LJ_0753: glutamine ABC transporter ATPase component [K10041; EC 7.4.2.1]
- LJ_0786: ABC transporter permease component [K17077, K23059]
- LJ_0787: ABC transporter ATPase component [K23060; EC 7.4.2.1]
- LJ_0087: ABC transporter permease component [K17073]
- LJ_0086: ABC transporter ATPase component [K17076]
- LJ_1408: probable D-methionine-binding lipoprotein MetQ precursor [K02073]
- LJ_1406: ABC transporter permease component [K02072]
- LJ_1407: ABC transporter ATPase component [K02071]
- LJ_0072: ABC transporter permease component [K16785]
- LJ_0365: ABC transporter permease component [K16785]
- LJ_1705: ABC transporter permease component [K16785]
- LJ_0363: ABC transporter ATPase component [K16786; EC 7.-.-.-]
- LJ_0364: ABC transporter ATPase component [K16787; EC 7.-.-.-]
- LJ_0246: hypothetical protein [K11051]
- LJ_0245: ABC transporter ATPase component [K11050]
- LJ_1699: major facilitator superfamily permease [K20491]
- LJ_1700: ABC transporter ATPase component [K20490]
- LJ_1505: ABC transporter ATPase and permease components [K18889]
- LJ_1504: ABC transporter ATPase and permease components [K18890]
- LJ_1157: ABC transporter ATPase and permease components [K18104; EC 7.6.2.2]
- LJ_0750: ABC transporter ATPase and permease components [K18891]
- LJ_0751: ABC transporter ATPase and permease components [K18892]
- LJ_0561: ABC transporter ATPase and permease components [K18887]
- LJ_0562: ABC transporter ATPase and permease components [K18888]
- LJ_0767: lactacin F ABC transporter permease component [K20344]
- LJ_0774: lactacin F ABC transporter permease component [K20344]
- LJ_1813: ABC transporter ATPase and permease components [K16012]
- LJ_1812: ABC transporter ATPase and permease components [K16013]
- LJ_1122: ABC transporter ATPase component [K19350]
- LJ_1483: ABC transporter ATPase component [K19350]
